KBase model GCF_000739085.1: Purine metabolism
Organism: Amycolatopsis methanolica 239
59 reactions and 59 genes.
The model file names no subsystems; reactions are grouped by the subsystem or pathway that their identifiers have in BiGG, VMH, KEGG or MetaCyc, so a group may be only a fragment of its pathway.

1. ATP:AMP phosphotransferase (rxn00097_c0), EC 2.7.4.3
   ATP + AMP + H+ <=> 2 ADP  (cytosol)
   Genes: AMETH_RS03370

2. 1-(5-Phospho-D-ribosyl)-5-amino-4-imidazolecarboxylate carboxy-lyase (rxn02938_c0), EC 4.1.1.21
   H+ + 5'-Phosphoribosyl-4-carboxy-5-aminoimidazole => CO2 + AIR  (cytosol)
   Genes: (AMETH_RS04535 and AMETH_RS04540) or AMETH_RS04535 or AMETH_RS04540

3. 2-(Formamido)-N1-(5-phosphoribosyl)acetamidine cyclo-ligase (ADP-forming) (rxn02937_c0), EC 6.3.3.1
   ATP + 5'-Phosphoribosylformylglycinamidine <=> ADP + Phosphate + H+ + AIR  (cytosol)
   Genes: AMETH_RS34520

4. 2'-Deoxyguanosine 5'-monophosphate phosphohydrolase (rxn01445_c0), EC 3.1.3.5
   H2O + dGMP => Phosphate + Deoxyguanosine  (cytosol)
   Genes: AMETH_RS34685

5. dGTP triphosphohydrolase (rxn01352_c0), EC 3.1.5.1
   H2O + dGTP <=> Deoxyguanosine + Triphosphate  (cytosol)
   Genes: AMETH_RS09745 and AMETH_RS20320

6. Deoxyguanosine:orthophosphate ribosyltransferase (rxn01446_c0), EC 2.4.2.1, 2.4.2.4
   Phosphate + Deoxyguanosine <=> Guanine + deoxyribose-1-phosphate  (cytosol)
   Genes: AMETH_RS04255

7. guanosine:phosphate alpha-D-ribosyltransferase (rxn01548_c0), EC 2.4.2.1, 2.4.2.15
   Phosphate + Guanosine <=> Guanine + Ribose 1-phosphate  (cytosol)
   Genes: AMETH_RS04255

8. GMP:diphosphate 5-phospho-alpha-D-ribosyltransferase (rxn00915_c0), EC 2.4.2.22, 2.4.2.7, 2.4.2.8
   PRPP + Guanine => PPi + H+ + GMP  (cytosol)
   Genes: AMETH_RS32905 or AMETH_RS33100

9. Guanosine 5'-monophosphate phosphohydrolase (rxn00913_c0), EC 3.1.3.5
   H2O + GMP => Phosphate + Guanosine  (cytosol)
   Genes: AMETH_RS34685

10. Guanosine ribohydrolase (rxn01226_c0), EC 3.2.2.1, 3.2.2.8
   H2O + Guanosine <=> D-Ribose + Guanine  (cytosol)
   Genes: AMETH_RS07225 and AMETH_RS19945 and AMETH_RS23290

11. Adenosine ribohydrolase (rxn00927_c0), EC 3.2.2.1, 3.2.2.7, 3.2.2.8
   H2O + Adenosine <=> D-Ribose + Adenine  (cytosol)
   Genes: AMETH_RS19945 and AMETH_RS07225 and AMETH_RS23290

12. Xanthosine ribohydrolase (rxn01545_c0), EC 3.2.2.1, 3.2.2.8
   H2O + Xanthosine <=> D-Ribose + XAN  (cytosol)
   Genes: AMETH_RS07225 and AMETH_RS19945 and AMETH_RS23290

13. Inosine ribohydrolase (rxn01299_c0), EC 3.2.2.1, 3.2.2.2, 3.2.2.8
   H2O + Inosine <=> D-Ribose + HYXN  (cytosol)
   Genes: AMETH_RS19945 and AMETH_RS07225 and AMETH_RS23290

14. IMP:diphosphate phospho-D-ribosyltransferase (rxn00836_c0), EC 2.4.2.8
   PRPP + HYXN => PPi + H+ + IMP  (cytosol)
   Genes: AMETH_RS32905

15. IMP:L-aspartate ligase (GDP-forming) (rxn00838_c0), EC 6.3.4.4
   GTP + L-Aspartate + IMP => Phosphate + GDP + 2 H+ + Adenylosuccinate  (cytosol)
   Genes: AMETH_RS34255

16. N6-(1,2-dicarboxyethyl)AMP AMP-lyase (fumarate-forming) (rxn00800_c0), EC 4.3.2.2
   Adenylosuccinate <=> AMP + Fumarate  (cytosol)
   Genes: AMETH_RS34365

17. 1-(5'-Phosphoribosyl)-5-amino-4-(N-succinocarboxamide)-imidazole AMP-lyase (rxn03136_c0), EC 4.3.2.2
   SAICAR <=> H+ + Fumarate + AICAR  (cytosol)
   Genes: AMETH_RS34365

18. 10-Formyltetrahydrofolate:5'-phosphoribosyl-5-amino-4-imidazolecarboxamide formyltransferase (rxn03137_c0), EC 2.1.2.3
   10-Formyltetrahydrofolate + AICAR <=> Tetrahydrofolate + FAICAR  (cytosol)
   Genes: AMETH_RS03850

19. 10-Formyltetrahydrofolate:5'-phosphoribosylglycinamide formyltransferase (rxn03004_c0), EC 2.1.2.2
   10-Formyltetrahydrofolate + GAR <=> H+ + Tetrahydrofolate + N-Formyl-GAR  (cytosol)
   Genes: AMETH_RS03845

20. 5'-Phosphoribosylformylglycinamide:L-glutamine amido-ligase (ADP-forming) (rxn03084_c0), EC 6.3.5.3
   H2O + ATP + L-Glutamine + N-Formyl-GAR => ADP + Phosphate + L-Glutamate + H+ + 5'-Phosphoribosylformylglycinamidine  (cytosol)
   Genes: AMETH_RS34430 and AMETH_RS34435 and AMETH_RS34450

21. IMP 1,2-hydrolase (decyclizing) (rxn00832_c0), EC 2.1.2.3, 3.5.4.10
   H2O + IMP <=> FAICAR  (cytosol)
   Genes: AMETH_RS03850

22. Inosine 5'-monophosphate phosphohydrolase (rxn00831_c0), EC 3.1.3.5, 3.1.3.99
   H2O + IMP => Phosphate + Inosine  (cytosol)
   Genes: AMETH_RS34685

23. inosine:phosphate alpha-D-ribosyltransferase (rxn01358_c0), EC 2.4.2.1, 2.4.2.15
   Phosphate + Inosine <=> HYXN + Ribose 1-phosphate  (cytosol)
   Genes: AMETH_RS04255

24. hypoxanthine:NAD+ oxidoreductase (rxn01297_c0), EC 1.17.1.4
   H2O + NAD + HYXN <=> NADH + H+ + XAN  (cytosol)
   Genes: AMETH_RS05550 or AMETH_RS10060 or (AMETH_RS05560 and AMETH_RS08015) or AMETH_RS08000 or (AMETH_RS08005 and AMETH_RS05555)

25. xanthine:NAD+ oxidoreductase (rxn01522_c0), EC 1.1.1.204, 1.17.1.4
   H2O + NAD + XAN => NADH + H+ + Urate  (cytosol)
   Genes: AMETH_RS05550 or AMETH_RS10060 or (AMETH_RS05560 and AMETH_RS08005 and AMETH_RS08000 and AMETH_RS08015 and AMETH_RS05555)

26. XMP:pyrophosphate phosphoribosyltransferase (rxn01544_c0), EC 2.4.2.22, 2.4.2.8
   PRPP + XAN => PPi + H+ + XMP  (cytosol)
   Genes: AMETH_RS32905 or AMETH_RS33100

27. Xanthosine-5'-phosphate:L-glutamine amido-ligase (AMP-forming) (rxn00917_c0), EC 6.3.5.2
   H2O + ATP + L-Glutamine + XMP => PPi + AMP + L-Glutamate + 3 H+ + GMP  (cytosol)
   Genes: AMETH_RS03730

28. ATP:GMP phosphotransferase (rxn00239_c0), EC 2.7.4.8
   ATP + H+ + GMP <=> ADP + GDP  (cytosol)
   Genes: AMETH_RS20730

29. Xanthosine 5'-phosphate phosphohydrolase (rxn01961_c0), EC 3.1.3.5
   H2O + XMP => Phosphate + Xanthosine  (cytosol)
   Genes: AMETH_RS34685

30. Xanthosine:orthophosphate ribosyltransferase (rxn01649_c0), EC 2.4.2.-, 2.4.2.1
   Phosphate + Xanthosine <=> XAN + Ribose 1-phosphate  (cytosol)
   Genes: AMETH_RS04255

31. Adenosine:phosphate alpha-D-ribosyltransferase (rxn01138_c0), EC 2.4.2.1
   Phosphate + Adenosine <=> Adenine + Ribose 1-phosphate  (cytosol)
   Genes: AMETH_RS04255

32. AMP:diphosphate phospho-D-ribosyltransferase (rxn00139_c0), EC 2.4.2.7, 2.4.2.8
   PRPP + Adenine => PPi + AMP + H+  (cytosol)
   Genes: AMETH_RS14410

33. Deoxyadenosine:orthophosphate ribosyltransferase (rxn01859_c0), EC 2.4.2.1
   Phosphate + Deoxyadenosine <=> Adenine + deoxyribose-1-phosphate  (cytosol)
   Genes: AMETH_RS04255

34. Deoxyinosine:orthophosphate ribosyltransferase (rxn01985_c0), EC 2.4.2.1, 2.4.2.4
   Phosphate + Deoxyinosine <=> HYXN + deoxyribose-1-phosphate  (cytosol)
   Genes: AMETH_RS04255

35. IMP:NAD+ oxidoreductase (rxn00834_c0), EC 1.1.1.205
   H2O + NAD + IMP <=> NADH + H+ + XMP  (cytosol)
   Genes: AMETH_RS15260 and AMETH_RS03685 and AMETH_RS24945 and AMETH_RS29395 and AMETH_RS03690 and AMETH_RS15230

36. Guanine aminohydrolase (rxn01225_c0), EC 3.5.4.3
   H2O + H+ + Guanine => NH3 + XAN  (cytosol)
   Genes: AMETH_RS08010

37. Allantoate amidinohydrolase (rxn01746_c0), EC 3.5.3.4
   H2O + Allantoate <=> Urea + Ureidoglycolate  (cytosol)
   Genes: AMETH_RS08065

38. Urea amidohydrolase (rxn00101_c0), EC 3.5.1.5
   H2O + 2 H+ + Urea => CO2 + 2 NH3  (cytosol)
   Genes: AMETH_RS31205 or (AMETH_RS31190 and AMETH_RS31185)

39. rxn04457 (rxn04457_c0)
   5-Hydroxy-2-oxo-4-ureido-2,5-dihydro-1H-imidazole-5-carboxylate => CO2 + (R)-Allantoin  (cytosol)

40. 5-phosphoribosylamine:diphosphate phospho-alpha-D-ribosyltransferase (glutamate-amidating) (rxn00790_c0), EC 2.4.2.14
   H2O + L-Glutamine + PRPP => PPi + L-Glutamate + H+ + 5-Phosphoribosylamine  (cytosol)
   Genes: AMETH_RS34515

41. 5-Phospho-D-ribosylamine:glycine ligase (ADP-forming) (rxn02895_c0), EC 6.3.4.13
   ATP + Glycine + 5-Phosphoribosylamine => ADP + Phosphate + H+ + GAR  (cytosol)
   Genes: AMETH_RS34295

42. ATP:GDP phosphotransferase (rxn00237_c0), EC 2.7.4.6
   ATP + GDP <=> ADP + GTP  (cytosol)
   Genes: AMETH_RS08875

43. Adenosine 5'-monophosphate phosphohydrolase (rxn00132_c0), EC 3.1.3.5
   H2O + AMP => Phosphate + Adenosine  (cytosol)
   Genes: AMETH_RS34685

44. ATP:adenosine 5'-phosphotransferase (rxn00134_c0), EC 2.7.1.20, 2.7.1.74
   ATP + Adenosine <=> ADP + AMP + H+  (cytosol)
   Genes: AMETH_RS25730

45. Adenosine aminohydrolase (rxn01137_c0), EC 3.5.4.4
   H2O + H+ + Adenosine => NH3 + Inosine  (cytosol)
   Genes: AMETH_RS04095

46. ATP:(d)GMP phosphotransferase (rxn01509_c0), EC 2.7.4.12, 2.7.4.8
   ATP + H+ + dGMP <=> ADP + dGDP  (cytosol)
   Genes: AMETH_RS20730

47. ATP:dGDP phosphotransferase (rxn01353_c0), EC 2.7.4.6
   ATP + dGDP <=> ADP + dGTP  (cytosol)
   Genes: AMETH_RS08875

48. 1-(5-Phosphoribosyl)-5-amino-4-carboxyimidazole:L-aspartate ligase (ADP-forming) (rxn03147_c0), EC 6.3.2.6
   ATP + L-Aspartate + 5'-Phosphoribosyl-4-carboxy-5-aminoimidazole => ADP + Phosphate + H+ + SAICAR  (cytosol)
   Genes: AMETH_RS30910

49. ATP:IDP phosphotransferase (rxn00515_c0), EC 2.7.4.6
   ATP + IDP <=> ADP + ITP  (cytosol)
   Genes: AMETH_RS08875

50. ADPribose ribophosphohydrolase (rxn00775_c0), EC 3.6.1.-, 3.6.1.13, 3.6.1.21
   H2O + ADPribose => AMP + 2 H+ + ribose-5-phosphate  (cytosol)
   Genes: AMETH_RS00140 and AMETH_RS13475 and AMETH_RS06920

51. 2'-Deoxyadenosine 5'-diphosphate:oxidized-thioredoxin 2'-oxidoreductase (rxn05231_c0), EC 1.17.4.1
   ADP + trdrd => H2O + dADP + trdox  (cytosol)
   Genes: AMETH_RS20250

52. ATP:dAMP phosphotransferase (rxn01127_c0), EC 2.7.4.11, 2.7.4.3
   ATP + H+ + dAMP <=> ADP + dADP  (cytosol)
   Genes: AMETH_RS03370

53. ATP:dADP phosphotransferase (rxn00839_c0), EC 2.7.4.6
   ATP + dADP <=> ADP + dATP  (cytosol)
   Genes: AMETH_RS08875

54. ATP:sulfate adenylyltransferase (rxn00379_c0), EC 2.7.7.4
   ATP + Sulfate <=> PPi + APS  (cytosol)
   Genes: AMETH_RS09450 or AMETH_RS09445

55. ATP:GTP 3'-diphosphotransferase (rxn00303_c0), EC 2.7.6.5
   ATP + GTP <=> AMP + 2 H+ + Guanosine 5'-triphosphate,3'-diphosphate  (cytosol)
   Genes: AMETH_RS14415 or AMETH_RS34660

56. ATP diphosphate-lyase (cyclizing; 3',5'-cyclic-AMP-forming) (rxn00065_c0), EC 4.6.1.1
   ATP => PPi + H+ + cAMP  (cytosol)
   Genes: (AMETH_RS27835 and AMETH_RS01400 and AMETH_RS04705 and AMETH_RS26580) or (AMETH_RS27835 and AMETH_RS01400 and AMETH_RS04705 and AMETH_RS26580)

57. 2'-Deoxyadenosine 5'-monophosphate phosphohydrolase (rxn01507_c0), EC 3.1.3.5
   H2O + dAMP => Phosphate + Deoxyadenosine  (cytosol)
   Genes: AMETH_RS34685

58. Deoxyadenosine aminohydrolase (rxn01858_c0), EC 3.5.4.4
   H2O + H+ + Deoxyadenosine => NH3 + Deoxyinosine  (cytosol)
   Genes: AMETH_RS04095

59. 2'-Deoxyguanosine 5'-diphosphate:oxidized-thioredoxin 2'-oxidoreductase (rxn05233_c0), EC 1.17.4.1
   GDP + trdrd => H2O + dGDP + trdox  (cytosol)
   Genes: AMETH_RS20250